One subsystem of 519441.6 (emmamglass/Bacterial_Pathogens_GENRE_Database), a genome-scale metabolic model of Streptobacillus moniliformis DSM 12112: 6 reactions and 2 genes.
The model file names no subsystems; reactions are grouped by the subsystem or pathway that their identifiers have in BiGG, VMH, KEGG or MetaCyc, so a group may be only a fragment of its pathway.
The model names genes by KEGG entries, such as bop:AXW83_24190. These are probably homologs, not this organism's own genes.

1. 4-carboxymethylenebut-2-en-4-olide lactonohydrolase, EC 3.1.1.45
   trans-4-Carboxymethylenebut-2-en-4-olide + H2O <-> Maleylacetate + H+  (cytosol)
   Genes: bop:AXW83_24190

2. 4-Carboxymethylenebut-2-en-4-olide lactonohydrolase, EC 3.1.1.45
   4-Carboxymethylenebut-2-en-4-olide + H2O <-> H+ + Maleylacetate  (cytosol)
   Genes: bop:AXW83_24190

3. 4-carboxymethylenebut-2-en-4-olide lactonohydrolase, EC 3.1.1.45
   2,5-Dichloro-carboxymethylenebut-2-en-4-olide + H2O -> 2,5-Dichloro-4-oxohex-2-enedioate + H+  (cytosol)
   Genes: bop:AXW83_24190

4. 2,3,5-trichlorodienelactone lactonohydrolase, EC 3.1.1.45
   2,3,5-Trichlorodienelactone + H2O -> 2,3,5-Trichloromaleylacetate + H+  (cytosol)
   Genes: bop:AXW83_24190

5. Protoanemonin lactonohydrolase, EC 3.1.1.45
   Protoanemonin + H2O <-> cis-Acetylacrylate + H+  (cytosol)
   Genes: bop:AXW83_24190

6. Chloroacetic acid halidohydrolase, EC 3.8.1.2, 3.8.1.3
   Chloroacetic acid + H2O <-> Cl- + H+ + Glycolate  (cytosol)
   Genes: bcir:C2I06_20200

Subsystem: Chlorocyclohexane and chlorobenzene degradation